Zm_model_may_06_anaerobic_GF_2026_isobutanol (nnguyen3/Zmobilis-OptKnock): Transport, Inner Membrane (part 2 of 2)
Organism: Zymomonas mobilis subsp. mobilis ZM4 = ATCC 31821
277 reactions and 91 genes.

reaction | equation | compartment | EC | gene rule | PMID
2-Acyl-sn-glycero-3-phosphoglycerol (n-C16:0) transporter via facilitated diffusion (periplasm) | 2-Acyl-sn-glycero-3-phosphoglycerol (n-C16:0) [periplasm] => 2-Acyl-sn-glycero-3-phosphoglycerol (n-C16:0) [cytosol] | several | - | ZMO1_ZMO0099 | -
D-lactate transport via proton symport (periplasm) | H+ [periplasm] + D-Lactate [periplasm] <=> H+ [cytosol] + D-Lactate [cytosol] | several | - | - | -
Phosphatidylglycerol transport via ABC system (n-C16:0, periplasm) | ATP [cytosol] + Phosphatidylglycerol (dihexadecanoyl, n-C16:0) [cytosol] + H2O [cytosol] => H+ [cytosol] + ADP [cytosol] + Phosphate [cytosol] + Phosphatidylglycerol (dihexadecanoyl, n-C16:0) [periplasm] | several | - | ZMO1_ZMO1790 | -
Fructose transport via PEP:Pyr PTS (f6p generating) (periplasm) | Phosphoenolpyruvate [cytosol] + D-Fructose [periplasm] => D-Fructose 6-phosphate [cytosol] + Pyruvate [cytosol] | several | - | ZMO1_ZMO1651 and ZMO1_ZMO1327 and ZMO1_ZMO1326 | -
Phosphatidylglycerophosphate transport via ABC system (n-C14:0, periplasm) | ATP [cytosol] + Phosphatidylglycerophosphate (ditetradecanoyl, n-C14:0) [cytosol] + H2O [cytosol] => H+ [cytosol] + ADP [cytosol] + Phosphate [cytosol] + Phosphatidylglycerophosphate (ditetradecanoyl, n-C14:0) [periplasm] | several | - | ZMO1_ZMO1790 | -
Glucose-6-phosphate transport via phosphate antiport (periplasm) | D-Glucose 6-phosphate [periplasm] + 2 Phosphate [cytosol] => D-Glucose 6-phosphate [cytosol] + 2 Phosphate [periplasm] | several | - | - | -
(S)-Propane-1,2-diol facilitated transport (periplasm) | (S)-Propane-1,2-diol [periplasm] <=> (S)-Propane-1,2-diol [cytosol] | several | - | - | -
D-glucosamine transport via PEP:Pyr PTS (periplasm) | Phosphoenolpyruvate [cytosol] + D-Glucosamine [periplasm] => D-Glucosamine 6-phosphate [cytosol] + Pyruvate [cytosol] | several | - | ZMO1_ZMO1651 and ZMO1_ZMO1327 and ZMO1_ZMO1326 | -
L-phenylalanine reversible transport via proton symport (periplasm) | H+ [periplasm] + L-Phenylalanine [periplasm] <=> H+ [cytosol] + L-Phenylalanine [cytosol] | several | - | ZMO1_ZMO1378 or ZMO1_ZMO1804 or ZMO1_ZMO1378 or ZMO1_ZMO1804 | -
Melibiose transport in via antiport (periplasm) | H+ [periplasm] + Melibiose [cytosol] => H+ [cytosol] + Melibiose [periplasm] | several | - | ZMO1_ZMO1452 or ZMO1_ZMO1577 | -
KDO(2)-lipid IV A transport via ABC system (periplasm) | ATP [cytosol] + H2O [cytosol] + KDO(2)-lipid IV(A) [cytosol] => H+ [cytosol] + ADP [cytosol] + Phosphate [cytosol] + KDO(2)-lipid IV(A) [periplasm] | several | - | ZMO1_ZMO1790 | -
D-Glucosamine 6-phosphate transport via phosphate antiport (periplasm) | 2 Phosphate [cytosol] + D-Glucosamine 6-phosphate [periplasm] => D-Glucosamine 6-phosphate [cytosol] + 2 Phosphate [periplasm] | several | - | - | -
Phosphatidylethanolamine transport via ABC system (n-C14:1, periplasm) | ATP [cytosol] + Phosphatidylethanolamine (ditetradec-7-enoyl, n-C14:1) [cytosol] + H2O [cytosol] => H+ [cytosol] + ADP [cytosol] + Phosphate [cytosol] + Phosphatidylethanolamine (ditetradec-7-enoyl, n-C14:1) [periplasm] | several | - | ZMO1_ZMO1790 | -
Phosphatidylethanolamine transport via ABC system (n-C16:0, periplasm) | ATP [cytosol] + Phosphatidylethanolamine (dihexadecanoyl, n-C16:0) [cytosol] + H2O [cytosol] => H+ [cytosol] + ADP [cytosol] + Phosphate [cytosol] + Phosphatidylethanolamine (dihexadecanoyl, n-C16:0) [periplasm] | several | - | ZMO1_ZMO1790 | -
Phosphatidylethanolamine transport via ABC system (n-C16:1, periplasm) | ATP [cytosol] + H2O [cytosol] + Phosphatidylethanolamine (dihexadec-9enoyl, n-C16:1) [cytosol] => H+ [cytosol] + ADP [cytosol] + Phosphate [cytosol] + Phosphatidylethanolamine (dihexadec-9enoyl, n-C16:1) [periplasm] | several | - | ZMO1_ZMO1790 | -
Phosphatidylglycerol transport via ABC system (n-C14:0, periplasm) | ATP [cytosol] + H2O [cytosol] + Phosphatidylglycerol (ditetradecanoyl, n-C14:0) [cytosol] => H+ [cytosol] + ADP [cytosol] + Phosphate [cytosol] + Phosphatidylglycerol (ditetradecanoyl, n-C14:0) [periplasm] | several | - | ZMO1_ZMO1790 | -
Phosphatidylglycerol transport via ABC system (n-C14:1, periplasm) | ATP [cytosol] + H2O [cytosol] + Phosphatidylglycerol (ditetradec-7-enoyl, n-C14:1) [cytosol] => H+ [cytosol] + Phosphatidylglycerol (ditetradec-7-enoyl, n-C14:1) [periplasm] + ADP [cytosol] + Phosphate [cytosol] | several | - | ZMO1_ZMO1790 | -
1,2 diacylglycerol transport via flipping (periplasm to cytoplasm, n-C14:0) | 1,2-Diacyl-sn-glycerol (ditetradecanoyl, n-C14:0) [periplasm] => 1,2-Diacyl-sn-glycerol (ditetradecanoyl, n-C14:0) [cytosol] | several | - | - | -
Phosphatidylglycerol transport via ABC system (n-C18:0, periplasm) | ATP [cytosol] + Phosphatidylglycerol (dioctadecanoyl, n-C18:0) [cytosol] + H2O [cytosol] => H+ [cytosol] + ADP [cytosol] + Phosphate [cytosol] + Phosphatidylglycerol (dioctadecanoyl, n-C18:0) [periplasm] | several | - | ZMO1_ZMO1790 | -
1,2 diacylglycerol transport via flipping (periplasm to cytoplasm, n-C16:0) | 1,2-Diacyl-sn-glycerol (dihexadecanoyl, n-C16:0) [periplasm] => 1,2-Diacyl-sn-glycerol (dihexadecanoyl, n-C16:0) [cytosol] | several | - | - | -
Phosphatidylglycerol transport via ABC system (n-C18:1, periplasm) | ATP [cytosol] + H2O [cytosol] + Phosphatidylglycerol (dioctadec-11-enoyl, n-C18:1) [cytosol] => H+ [cytosol] + ADP [cytosol] + Phosphate [cytosol] + Phosphatidylglycerol (dioctadec-11-enoyl, n-C18:1) [periplasm] | several | - | ZMO1_ZMO1790 | -
Phosphatidylglycerophosphate transport via ABC system (n-C14:1, periplasm) | Phosphatidylglycerophosphate (ditetradec-7-enoyl, n-C14:1) [cytosol] + ATP [cytosol] + H2O [cytosol] => H+ [cytosol] + ADP [cytosol] + Phosphate [cytosol] + Phosphatidylglycerophosphate (ditetradec-7-enoyl, n-C14:1) [periplasm] | several | - | ZMO1_ZMO1790 | -
Phosphatidylglycerophosphate transport via ABC system (n-C16:0, periplasm) | ATP [cytosol] + Phosphatidylglycerophosphate (dihexadecanoyl, n-C16:0) [cytosol] + H2O [cytosol] => H+ [cytosol] + Phosphatidylglycerophosphate (dihexadecanoyl, n-C16:0) [periplasm] + ADP [cytosol] + Phosphate [cytosol] | several | - | ZMO1_ZMO1790 | -
1,2 diacylglycerol transport via flipping (periplasm to cytoplasm, n-C18:0) | 1,2-Diacyl-sn-glycerol (dioctadecanoyl, n-C18:0) [periplasm] => 1,2-Diacyl-sn-glycerol (dioctadecanoyl, n-C18:0) [cytosol] | several | - | - | -
Phosphatidylglycerophosphate transport via ABC system (n-C18:0, periplasm) | ATP [cytosol] + H2O [cytosol] + Phosphatidylglycerophosphate (dioctadecanoyl, n-C18:0) [cytosol] => H+ [cytosol] + ADP [cytosol] + Phosphate [cytosol] + Phosphatidylglycerophosphate (dioctadecanoyl, n-C18:0) [periplasm] | several | - | ZMO1_ZMO1790 | -
Phosphatidate transport via ABC system (n-C14:0, periplasm) | 1,2-ditetradecanoyl-sn-glycerol 3-phosphate [cytosol] + ATP [cytosol] + H2O [cytosol] => H+ [cytosol] + ADP [cytosol] + Phosphate [cytosol] + 1,2-ditetradecanoyl-sn-glycerol 3-phosphate [periplasm] | several | - | ZMO1_ZMO1790 | -
1,2 diacylglycerol transport via flipping (periplasm to cytoplasm, n-C12:0) | 1,2-Diacyl-sn-glycerol (didodecanoyl, n-C12:0) [periplasm] => 1,2-Diacyl-sn-glycerol (didodecanoyl, n-C12:0) [cytosol] | several | - | - | -
Phosphatidylglycerol transport via ABC system (n-C12:0, periplasm) | Phosphatidylglycerol (didodecanoyl, n-C12:0) [cytosol] + ATP [cytosol] + H2O [cytosol] => H+ [cytosol] + ADP [cytosol] + Phosphate [cytosol] + Phosphatidylglycerol (didodecanoyl, n-C12:0) [periplasm] | several | - | ZMO1_ZMO1790 | -
Phosphatidylethanolamine transport via ABC system (n-C14:0, periplasm) | ATP [cytosol] + H2O [cytosol] + Phosphatidylethanolamine (ditetradecanoyl, n-C14:0) [cytosol] => H+ [cytosol] + Phosphatidylethanolamine (ditetradecanoyl, n-C14:0) [periplasm] + ADP [cytosol] + Phosphate [cytosol] | several | - | ZMO1_ZMO1790 | -
2-Acyl-sn-glycero-3-phosphoethanolamine (n-C14:0) transporter via facilitated diffusion (periplasm) | 2-Acyl-sn-glycero-3-phosphoethanolamine (n-C14:0) [periplasm] => 2-Acyl-sn-glycero-3-phosphoethanolamine (n-C14:0) [cytosol] | several | - | ZMO1_ZMO0099 | -
2-Acyl-sn-glycero-3-phosphoethanolamine (n-C16:0) transporter via facilitated diffusion (periplasm) | 2-Acyl-sn-glycero-3-phosphoethanolamine (n-C16:0) [periplasm] => 2-Acyl-sn-glycero-3-phosphoethanolamine (n-C16:0) [cytosol] | several | - | ZMO1_ZMO0099 | -
2-Acyl-sn-glycero-3-phosphoethanolamine (n-C18:0) transporter via facilitated diffusion (periplasm) | 2-Acyl-sn-glycero-3-phosphoethanolamine (n-C18:0) [periplasm] => 2-Acyl-sn-glycero-3-phosphoethanolamine (n-C18:0) [cytosol] | several | - | ZMO1_ZMO0099 | -
2-Acyl-sn-glycero-3-phosphoethanolamine (n-C14:1) transporter via facilitated diffusion (periplasm) | 2-Acyl-sn-glycero-3-phosphoethanolamine (n-C14:1) [periplasm] => 2-Acyl-sn-glycero-3-phosphoethanolamine (n-C14:1) [cytosol] | several | - | ZMO1_ZMO0099 | -
2-Acyl-sn-glycero-3-phosphoethanolamine (n-C16:1) transporter via facilitated diffusion (periplasm) | 2-Acyl-sn-glycero-3-phosphoethanolamine (n-C16:1) [periplasm] => 2-Acyl-sn-glycero-3-phosphoethanolamine (n-C16:1) [cytosol] | several | - | ZMO1_ZMO0099 | -
2-Acyl-sn-glycero-3-phosphatidate (n-C16:1) transporter via facilitated diffusion (periplasm) | 2-hexadec-9-enoyl-sn-glycerol 3-phosphate [periplasm] => 2-hexadec-9-enoyl-sn-glycerol 3-phosphate [cytosol] | several | - | ZMO1_ZMO0099 | -
2-Acyl-sn-glycero-3-phosphatidate (n-C18:1) transporter via facilitated diffusion (periplasm) | 2-octadec-11-enoyl-sn-glycerol 3-phosphate [periplasm] => 2-octadec-11-enoyl-sn-glycerol 3-phosphate [cytosol] | several | - | ZMO1_ZMO0099 | -
2-Acyl-sn-glycero-3-phosphoglycerol (n-C12:0) transporter via facilitated diffusion (periplasm) | 2-Acyl-sn-glycero-3-phosphoglycerol (n-C12:0) [periplasm] => 2-Acyl-sn-glycero-3-phosphoglycerol (n-C12:0) [cytosol] | several | - | ZMO1_ZMO0099 | -
Phosphatidate transport via ABC system (n-C14:1, periplasm) | 1,2-ditetradec-7-enoyl-sn-glycerol 3-phosphate [cytosol] + ATP [cytosol] + H2O [cytosol] => H+ [cytosol] + ADP [cytosol] + Phosphate [cytosol] + 1,2-ditetradec-7-enoyl-sn-glycerol 3-phosphate [periplasm] | several | - | ZMO1_ZMO1790 | -
Phosphatidate transport via ABC system (n-C16:1, periplasm) | ATP [cytosol] + 1,2-dihexadec-9-enoyl-sn-glycerol 3-phosphate [cytosol] + H2O [cytosol] => H+ [cytosol] + ADP [cytosol] + Phosphate [cytosol] + 1,2-dihexadec-9-enoyl-sn-glycerol 3-phosphate [periplasm] | several | - | ZMO1_ZMO1790 | -
Phosphatidate transport via ABC system (n-C18:0, periplasm) | ATP [cytosol] + H2O [cytosol] + 1,2-dioctadecanoyl-sn-glycerol 3-phosphate [cytosol] => H+ [cytosol] + ADP [cytosol] + Phosphate [cytosol] + 1,2-dioctadecanoyl-sn-glycerol 3-phosphate [periplasm] | several | - | ZMO1_ZMO1790 | -
Phosphatidylethanolamine transport via ABC system (n-C12:0, periplasm) | ATP [cytosol] + Phosphatidylethanolamine (didodecanoyl, n-C12:0) [cytosol] + H2O [cytosol] => H+ [cytosol] + Phosphatidylethanolamine (didodecanoyl, n-C12:0) [periplasm] + ADP [cytosol] + Phosphate [cytosol] | several | - | ZMO1_ZMO1790 | -
Phosphatidylethanolamine transport via ABC system (n-C18:0, periplasm) | ATP [cytosol] + H2O [cytosol] + Phosphatidylethanolamine (dioctadecanoyl, n-C18:0) [cytosol] => H+ [cytosol] + ADP [cytosol] + Phosphate [cytosol] + Phosphatidylethanolamine (dioctadecanoyl, n-C18:0) [periplasm] | several | - | ZMO1_ZMO1790 | -
Thiol:disulfide reductase (DsbC) | Fused thiol:disulfide interchange protein (reduced) [cytosol] + Protein disulfide isomerase II (oxidized) [periplasm] => Fused thiol:disulfide interchange protein (oxidized) [cytosol] + Protein disulfide isomerase II (reduced) [periplasm] | several | - | ZMO1_ZMO1389 | -
L-Cysteinylglycine (Cys-Gly) transport via ABC system (periplasm) | ATP [cytosol] + Cys Gly [periplasm] + H2O [cytosol] => H+ [cytosol] + Cys Gly [cytosol] + ADP [cytosol] + Phosphate [cytosol] | several | - | ZMO1_ZMO0983 and ZMO1_ZMO0981 and ZMO1_ZMO0982 | -
2-Acyl-sn-glycero-3-phosphoethanolamine (n-C18:1) transporter via facilitated diffusion (periplasm) | 2-Acyl-sn-glycero-3-phosphoethanolamine (n-C18:1) [periplasm] => 2-Acyl-sn-glycero-3-phosphoethanolamine (n-C18:1) [cytosol] | several | - | ZMO1_ZMO0099 | -
2-Acyl-sn-glycero-3-phosphatidate (n-C14:0) transporter via facilitated diffusion (periplasm) | 2-tetradecanoyl-sn-glycerol 3-phosphate [periplasm] => 2-tetradecanoyl-sn-glycerol 3-phosphate [cytosol] | several | - | ZMO1_ZMO0099 | -
2-Acyl-sn-glycero-3-phosphatidate (n-C16:0) transporter via facilitated diffusion (periplasm) | 2-hexadecanoyl-sn-glycerol 3-phosphate [periplasm] => 2-hexadecanoyl-sn-glycerol 3-phosphate [cytosol] | several | - | ZMO1_ZMO0099 | -
2-Acyl-sn-glycero-3-phosphatidate (n-C18:0) transporter via facilitated diffusion (periplasm) | 2-octadecanoyl-sn-glycerol 3-phosphate [periplasm] => 2-octadecanoyl-sn-glycerol 3-phosphate [cytosol] | several | - | ZMO1_ZMO0099 | -
2-Acyl-sn-glycero-3-phosphatidate (n-C14:1) transporter via facilitated diffusion (periplasm) | 2-tetradec-7-enoyl-sn-glycerol 3-phosphate [periplasm] => 2-tetradec-7-enoyl-sn-glycerol 3-phosphate [cytosol] | several | - | ZMO1_ZMO0099 | -
Phosphatidylethanolamine transport via ABC system (n-C18:1, periplasm) | ATP [cytosol] + Phosphatidylethanolamine (dioctadec-11-enoyl, n-C18:1) [cytosol] + H2O [cytosol] => H+ [cytosol] + ADP [cytosol] + Phosphate [cytosol] + Phosphatidylethanolamine (dioctadec-11-enoyl, n-C18:1) [periplasm] | several | - | ZMO1_ZMO1790 | -
1,2 diacylglycerol transport via flipping (periplasm to cytoplasm, n-C16:1) | 1,2-Diacyl-sn-glycerol (dihexadec-9-enoyl, n-C16:1) [periplasm] => 1,2-Diacyl-sn-glycerol (dihexadec-9-enoyl, n-C16:1) [cytosol] | several | - | - | -
1,2 diacylglycerol transport via flipping (periplasm to cytoplasm, n-C18:1) | 1,2-Diacyl-sn-glycerol (dioctadec-11-enoyl, n-C18:1) [periplasm] => 1,2-Diacyl-sn-glycerol (dioctadec-11-enoyl, n-C18:1) [cytosol] | several | - | - | -
Thiol:disulfide reductase (DsbG) | Fused thiol:disulfide interchange protein (reduced) [cytosol] + Periplasmic disulfide isomerase/thiol-disulphide oxidase (oxidized) [periplasm] => Fused thiol:disulfide interchange protein (oxidized) [cytosol] + Periplasmic disulfide isomerase/thiol-disulphide oxidase (reduced) [periplasm] | several | - | ZMO1_ZMO1389 or ZMO1_ZMO0191 | -
5-Dehydro-D-gluconate transport via proton symport, reversible (periplasm) | H+ [periplasm] + 5-Dehydro-D-gluconate [periplasm] <=> H+ [cytosol] + 5-Dehydro-D-gluconate [cytosol] | several | - | ZMO1_ZMO1756 | -
D-galactonate transport via proton symport (periplasm) | H+ [periplasm] + D-Galactonate [periplasm] => H+ [cytosol] + D-Galactonate [cytosol] | several | - | ZMO1_ZMO0966 | -
D-serine transport in via proton symport (periplasm) | H+ [periplasm] + D-Serine [periplasm] => H+ [cytosol] + D-Serine [cytosol] | several | - | ZMO1_ZMO1804 | -
Orotate transport via proton symport (2 H) (periplasm) | 2 H+ [periplasm] + Orotate [periplasm] => 2 H+ [cytosol] + Orotate [cytosol] | several | - | ZMO1_ZMO0578 or ZMO1_ZMOp33x | -
D-Malate transport via proton symport (2 H) (periplasm) | 2 H+ [periplasm] + D-Malate [periplasm] => 2 H+ [cytosol] + D-Malate [cytosol] | several | - | ZMO1_ZMO0578 or ZMO1_ZMOp33x | -
Fructoselysine transport via proton symport (periplasm) | H+ [periplasm] + Fructoselysine [periplasm] => H+ [cytosol] + Fructoselysine [cytosol] | several | - | ZMO1_ZMO1378 or ZMO1_ZMO1497 or ZMO1_ZMO1804 | -
Psicoselysine transport via proton symport (periplasm) | H+ [periplasm] + Psicoselysine [periplasm] => H+ [cytosol] + Psicoselysine [cytosol] | several | - | ZMO1_ZMO1378 or ZMO1_ZMO1497 or ZMO1_ZMO1804 | -
Glycine transport in via proton symport (periplasm) | H+ [periplasm] + Glycine [periplasm] => H+ [cytosol] + Glycine [cytosol] | several | - | ZMO1_ZMO1804 or ZMO1_ZMO1378 | -
L-alanine transport in via proton symport (periplasm) | H+ [periplasm] + L-Alanine [periplasm] => H+ [cytosol] + L-Alanine [cytosol] | several | - | ZMO1_ZMO1804 or ZMO1_ZMO1001 | -
Beta-alanine transport in via proton symport (periplasm) | H+ [periplasm] + Beta-Alanine [periplasm] => Beta-Alanine [cytosol] + H+ [cytosol] | several | - | ZMO1_ZMO1804 | -
D-alanine transport in via proton symport (periplasm) | H+ [periplasm] + D-Alanine [periplasm] => H+ [cytosol] + D-Alanine [cytosol] | several | - | ZMO1_ZMO1804 | -
Ethanolamine transport in via proton symport | H+ [periplasm] + Ethanolamine [periplasm] => H+ [cytosol] + Ethanolamine [cytosol] | several | - | - | -
L-alanyl-L-glutamate transport in via proton symport (periplasm) | L-alanine-L-glutamate [periplasm] + H+ [periplasm] => H+ [cytosol] + L-alanine-L-glutamate [cytosol] | several | - | ZMO1_ZMO1001 or ZMO1_ZMO1001 or ZMO1_ZMO1001 or ZMO1_ZMO1001 | -
Methanol reversible transport via diffusion (periplasm) | Methanol [periplasm] <=> Methanol [cytosol] | several | - | - | -
Ethanol reversible transport via diffusion (periplasm) | Ethanol [periplasm] <=> Ethanol [cytosol] | several | - | - | -
5-Methylthio-D-ribose transport via proton symport (periplasm) | H+ [cytosol] + 5-Methylthio-D-ribose [cytosol] => 5-Methylthio-D-ribose [periplasm] + H+ [periplasm] | several | - | - | -
L-alanyl-D-glutamate transport in via proton symport (periplasm) | H+ [periplasm] + L-alanine-D-glutamate [periplasm] => H+ [cytosol] + L-alanine-D-glutamate [cytosol] | several | - | ZMO1_ZMO1001 or ZMO1_ZMO1001 or ZMO1_ZMO1001 or ZMO1_ZMO1001 | -
Biotin transport via proton symport (periplasm) | H+ [periplasm] + Biotin [periplasm] => H+ [cytosol] + Biotin [cytosol] | several | - | - | -
2-Deoxy-D-glucose transport via PEP:Pyr PTS (periplasm) | Phosphoenolpyruvate [cytosol] + 2 Deoxy D glucose [periplasm] => 2 Deoxy D glucose 6 phosphate [cytosol] + Pyruvate [cytosol] | several | - | ZMO1_ZMO1651 | -
Arbutin transport via PEP:Pyr PTS (periplasm) | Phosphoenolpyruvate [cytosol] + Arbutin [periplasm] => Arbutin 6-phosphate [cytosol] + Pyruvate [cytosol] | several | - | ZMO1_ZMO1651 | -
Chitobiose transport via PEP:Pyr PTS (periplasm) | N,N'-diacetylchitobiose [periplasm] + Phosphoenolpyruvate [cytosol] => Diacetylchitobiose-6-phosphate [cytosol] + Pyruvate [cytosol] | several | - | ZMO1_ZMO1651 | -
Sn-Glycerol 2-phosphate transport via ABC system (periplasm) | ATP [cytosol] + Glycerol 2-phosphate [periplasm] + H2O [cytosol] => H+ [cytosol] + ADP [cytosol] + Phosphate [cytosol] + Glycerol 2-phosphate [cytosol] | several | - | ZMO1_ZMO1263 and ZMO1_ZMO1048 | -
Cholate transport via proton antiport | H+ [periplasm] + Cholate c [cytosol] => H+ [cytosol] + Cholate c [periplasm] | several | - | ZMO1_ZMOp33x | -
Cystine efflux transport | L Cystine [cytosol] => L Cystine [periplasm] | several | - | ZMO1_ZMO0936 or ZMO1_ZMO1524 | -
Transport of poly-?-1,6-N-acetyl-D-glucosamine (poly-?-1,6-N-acetyl-D-glucosamine synthase) | Poly-?-1,6-N-acetyl-D-glucosamine [cytosol] => Poly-?-1,6-N-acetyl-D-glucosamine [periplasm] | several | - | ZMO1_ZMO0654 | -
Autoinducer-2 ABC transporter | (2R,4S)-2-methyl-2,3,3,4-tetrahydroxytetrahydrofuran [periplasm] + ATP [cytosol] + H2O [cytosol] => H+ [cytosol] + (2R,4S)-2-methyl-2,3,3,4-tetrahydroxytetrahydrofuran [cytosol] + ADP [cytosol] + Phosphate [cytosol] | several | - | ZMO1_ZMO0800 | -
4-hydroxybenzoate transport out via antiporter | H+ [periplasm] + 4-Hydroxybenzoate [cytosol] => H+ [cytosol] + 4-Hydroxybenzoate [periplasm] | several | - | (ZMO1_ZMO1432 and ZMO1_ZMO0965) or ZMO1_ZMO1430 | -
Pseudouridine transport via permease | Pseudouridine [periplasm] => Pseudouridine [cytosol] | several | - | ZMO1_ZMO0967 | -
Copper transport out via permease (no H+) | Cu+ [cytosol] => Cu+ [periplasm] | several | - | ZMO1_ZMO1044 | -
Uric acid transporter | H+ [periplasm] + Urate [periplasm] => H+ [cytosol] + Urate [cytosol] | several | - | ZMO1_ZMO1866 | -
Methylpshophonic acid abc transporter | Methylphosphonic acid [periplasm] + ATP [cytosol] + H2O [cytosol] => H+ [cytosol] + Methylphosphonic acid [cytosol] + ADP [cytosol] + Phosphate [cytosol] | several | - | ZMO1_ZMO0800 or ZMO1_ZMOp39x015 or ZMO1_ZMO0183 or ZMO1_ZMO1355 | -
Na+/Acetate symport (periplasm) | Sodium [periplasm] + Acetate [periplasm] => Acetate [cytosol] + Sodium [cytosol] | several | - | - | -
L-threonine transport via ABC system (periplasm) | ATP [cytosol] + L-Threonine [periplasm] + H2O [cytosol] => L-Threonine [cytosol] + H+ [cytosol] + ADP [cytosol] + Phosphate [cytosol] | several | - | ZMO1_ZMO1760 | -
L-threonine efflux transport via proton antiport (periplasm) | L-Threonine [cytosol] + H+ [periplasm] => H+ [cytosol] + L-Threonine [periplasm] | several | - | ZMO1_ZMO1338 or ZMO1_ZMO1456 or ZMO1_ZMO1437 | -
L-threonine  via sodium symport (periplasm) | Sodium [periplasm] + L-Threonine [periplasm] => L-Threonine [cytosol] + Sodium [cytosol] | several | - | ZMO1_ZMOp33x010 or ZMO1_ZMO0578 | -
L-threonine reversible transport via proton symport (periplasm) | H+ [periplasm] + L-Threonine [periplasm] => L-Threonine [cytosol] + H+ [cytosol] | several | - | ZMO1_ZMO1465 | -
L-valine transport via ABC system (periplasm) | L-Valine [periplasm] + ATP [cytosol] + H2O [cytosol] => H+ [cytosol] + ADP [cytosol] + Phosphate [cytosol] + L-Valine [cytosol] | several | - | ZMO1_ZMO0458 and ZMO1_ZMO0275 | -
L-valine transport out via proton antiport (periplasm) | H+ [periplasm] + L-Valine [cytosol] => H+ [cytosol] + L-Valine [periplasm] | several | - | - | -
L-arabinose transport via proton symport (periplasm) | H+ [periplasm] + L-Arabinose [periplasm] <=> H+ [cytosol] + L-Arabinose [cytosol] | several | - | ZMO1_ZMO0293 or ZMO1_ZMO0366 | -
L-arabinose transport via proton antiport (periplasm) | H+ [periplasm] + L-Arabinose [cytosol] => H+ [cytosol] + L-Arabinose [periplasm] | several | - | ZMO1_ZMO1452 or ZMO1_ZMO1577 | -
L-arabinose transport via ABC system (periplasm) | ATP [cytosol] + H2O [cytosol] + L-Arabinose [periplasm] => H+ [cytosol] + ADP [cytosol] + Phosphate [cytosol] + L-Arabinose [cytosol] | several | 3.6.3.17 | ZMO1_ZMO1263 | -
L-arginine transport via ABC system (periplasm) | ATP [cytosol] + H2O [cytosol] + L-Arginine [periplasm] => H+ [cytosol] + L-Arginine [cytosol] + ADP [cytosol] + Phosphate [cytosol] | several | 3.6.3.21 | (ZMO1_ZMO1261 and ZMO1_ZMO0458) or (ZMO1_ZMO1901 and ZMO1_ZMO0458 and ZMO1_ZMO1049) | -
Arginine/agmatine antiport (periplasm) | Agmatine [cytosol] + L-Arginine [periplasm] <=> L-Arginine [cytosol] + Agmatine [periplasm] | several | - | ZMO1_ZMO1378 or ZMO1_ZMO1804 | -
L-arginine transport out via proton antiport (cytoplasm to periplasm) | L-Arginine [cytosol] + H+ [periplasm] => H+ [cytosol] + L-Arginine [periplasm] | several | - | ZMO1_ZMO1973 | -
Choline transport via ABC system (periplasm) | ATP [cytosol] + Choline [periplasm] + H2O [cytosol] => H+ [cytosol] + Choline [cytosol] + ADP [cytosol] + Phosphate [cytosol] | several | - | ZMO1_ZMO1262 and ZMO1_ZMO1263 | -
Choline transport via proton antiport (periplasm) | H+ [periplasm] + Choline [cytosol] => H+ [cytosol] + Choline [periplasm] | several | - | ZMO1_ZMO0697 or ZMO1_ZMO0108 | -
L-cysteine uptake via ABC system (periplasm) | ATP [cytosol] + L-Cysteine [periplasm] + H2O [cytosol] => H+ [cytosol] + ADP [cytosol] + Phosphate [cytosol] + L-Cysteine [cytosol] | several | 3.6.3.21 | ZMO1_ZMO1590 and ZMO1_ZMO1263 and ZMO1_ZMO0458 and ZMO1_ZMO0458 and ZMO1_ZMO1050 | -
L-cysteine export via ABC system (cytoplasm to periplasm) | L-Cysteine [cytosol] + ATP [cytosol] + H2O [cytosol] => H+ [cytosol] + ADP [cytosol] + Phosphate [cytosol] + L-Cysteine [periplasm] | several | 3.6.3.21 | ZMO1_ZMOp39x013 and ZMO1_ZMO1790 | -
L-cysteine export via facilitated transport | L-Cysteine [cytosol] => L-Cysteine [periplasm] | several | - | ZMO1_ZMO0936 or ZMO1_ZMO1346 | -
Lysine/Cadaverine antiporter (periplasm) | H+ [periplasm] + 1,5-Diaminopentane [cytosol] + L-Lysine [periplasm] => H+ [cytosol] + 1,5-Diaminopentane [periplasm] + L-Lysine [cytosol] | several | - | ZMO1_ZMO1378 | -
L-lysine transport out via proton antiport (cytoplasm to periplasm) | H+ [periplasm] + L-Lysine [cytosol] => H+ [cytosol] + L-Lysine [periplasm] | several | - | ZMO1_ZMO1338 or ZMO1_ZMO1437 or ZMO1_ZMO1456 or ZMO1_ZMO0047 or ZMO1_ZMO1973 | -
L-lysine transport via ABC system (periplasm) | ATP [cytosol] + H2O [cytosol] + L-Lysine [periplasm] => H+ [cytosol] + ADP [cytosol] + Phosphate [cytosol] + L-Lysine [cytosol] | several | 3.6.3.21 | (ZMO1_ZMO1261 and ZMO1_ZMO0458) or (ZMO1_ZMO1901 and ZMO1_ZMO0458 and ZMO1_ZMO1049) | -
L-lysine transport in via proton symport (periplasm) | H+ [periplasm] + L-Lysine [periplasm] => H+ [cytosol] + L-Lysine [cytosol] | several | - | ZMO1_ZMO1497 or ZMO1_ZMO1804 | -
D-carnitine outward transport (H+ antiport) | H+ [periplasm] + D-Carnitine [periplasm] <=> H+ [cytosol] + D-Carnitine [cytosol] | several | - | ZMO1_ZMO0293 | -
L-carnitine/D-carnitine antiporter (periplasm) | L-Carnitine [periplasm] + D-Carnitine [cytosol] => D-Carnitine [periplasm] + L-Carnitine [cytosol] | several | - | - | -
D-carnitine transport via ABC system (periplasm) | D-Carnitine [periplasm] + ATP [cytosol] + H2O [cytosol] => H+ [cytosol] + ADP [cytosol] + Phosphate [cytosol] + D-Carnitine [cytosol] | several | - | ZMO1_ZMO1262 and ZMO1_ZMO0572 | -
L-leucine transport via ABC system (periplasm) | ATP [cytosol] + H2O [cytosol] + L-Leucine [periplasm] => H+ [cytosol] + ADP [cytosol] + Phosphate [cytosol] + L-Leucine [cytosol] | several | - | ZMO1_ZMO0458 and ZMO1_ZMO0275 | -
L-leucine transport out via proton antiport (periplasm) | H+ [periplasm] + L-Leucine [cytosol] => H+ [cytosol] + L-Leucine [periplasm] | several | - | ZMO1_ZMO1338 | -
L-methionine transport via ABC system (periplasm) | ATP [cytosol] + L-Methionine [periplasm] + H2O [cytosol] => H+ [cytosol] + ADP [cytosol] + L-Methionine [cytosol] + Phosphate [cytosol] | several | - | ZMO1_ZMO0416 | -
L-methionine tranport out via proton antiport (periplasm) | H+ [periplasm] + L-Methionine [cytosol] => H+ [cytosol] + L-Methionine [periplasm] | several | - | ZMO1_ZMO1338 | -
L-serine via sodium symport (periplasm) | Sodium [periplasm] + L-Serine [periplasm] => L-Serine [cytosol] + Sodium [cytosol] | several | - | ZMO1_ZMOp33x010 or ZMO1_ZMO0578 | -
L-serine export via facilitated transport | L-Serine [cytosol] => L-Serine [periplasm] | several | - | ZMO1_ZMO0936 | -
L-serine reversible transport via proton symport (periplasm) | H+ [periplasm] + L-Serine [periplasm] => H+ [cytosol] + L-Serine [cytosol] | several | - | ZMO1_ZMO1465 or ZMO1_ZMO1465 | -
L-isoleucine transport via ABC system (periplasm) | ATP [cytosol] + L-Isoleucine [periplasm] + H2O [cytosol] => H+ [cytosol] + ADP [cytosol] + Phosphate [cytosol] + L-Isoleucine [cytosol] | several | - | ZMO1_ZMO0275 | -
L-isoleucine transport out via proton antiport (periplasm) | H+ [periplasm] + L-Isoleucine [cytosol] => H+ [cytosol] + L-Isoleucine [periplasm] | several | - | - | -
L-isoleucine reversible transport via proton symport (periplasm) | H+ [periplasm] + L-Isoleucine [periplasm] => H+ [cytosol] + L-Isoleucine [cytosol] | several | - | - | -
Indole transport via proton symport, irreversible (periplasm) | H+ [cytosol] + Indole [cytosol] => H+ [periplasm] + Indole [periplasm] | several | - | ZMO1_ZMO0283 or ZMO1_ZMO0778 or ZMO1_ZMO1527 or ZMO1_ZMO1528 and ZMO1_ZMO0282 or ZMO1_ZMO0779 or ZMO1_ZMO1529 | -
Indole transport via proton symport, reversible (periplasm) | H+ [periplasm] + Indole [periplasm] => H+ [cytosol] + Indole [cytosol] | several | - | - | -
Inosine transport in via proton symport (periplasm) | H+ [periplasm] + Inosine [periplasm] => H+ [cytosol] + Inosine [cytosol] | several | - | ZMO1_ZMO1572 | -
Inosine transport out via proton antiport (perisplasm) | H+ [periplasm] + Inosine [cytosol] => H+ [cytosol] + Inosine [periplasm] | several | - | ZMO1_ZMO1452 or ZMO1_ZMO1577 | -
Glycine betaine transport via ABC system (periplasm) | ATP [cytosol] + H2O [cytosol] + Glycine betaine [periplasm] => H+ [cytosol] + Glycine betaine [cytosol] + ADP [cytosol] + Phosphate [cytosol] | several | - | ZMO1_ZMO1263 and ZMO1_ZMO1262 | -
Glycine betaine transport via proton antiport (periplasm) | Glycine betaine [cytosol] + H+ [periplasm] => H+ [cytosol] + Glycine betaine [periplasm] | several | - | ZMO1_ZMO0697 or ZMO1_ZMO0108 | -
Glycine betaine transport via proton symport (periplasm) | H+ [periplasm] + Glycine betaine [periplasm] => H+ [cytosol] + Glycine betaine [cytosol] | several | - | ZMO1_ZMO0293 or ZMO1_ZMO0366 | -
Lactose transport via proton aniport (periplasm) | Lactose [cytosol] + H+ [periplasm] => H+ [cytosol] + Lactose [periplasm] | several | - | ZMO1_ZMO1452 or ZMO1_ZMO1577 | -
Lactose transport via proton symport (periplasm) | H+ [periplasm] + Lactose [periplasm] => Lactose [cytosol] + H+ [cytosol] | several | - | ZMO1_ZMO0581 | -
Spermidine transport via ABC system (periplasm) | ATP [cytosol] + Spermidine [periplasm] + H2O [cytosol] => H+ [cytosol] + ADP [cytosol] + Phosphate [cytosol] + Spermidine [cytosol] | several | 3.6.3.31 | ZMO1_ZMO1263 and ZMO1_ZMO1262 | -
Spermidine transport out via proton antiport (periplasm) | H+ [periplasm] + Spermidine [cytosol] => H+ [cytosol] + Spermidine [periplasm] | several | - | ZMO1_ZMO0697 or ZMO1_ZMO0108 | -
Reduced glutathione via ABC system (periplasm) | ATP [cytosol] + H2O [cytosol] + Reduced glutathione [periplasm] => H+ [cytosol] + Reduced glutathione [cytosol] + ADP [cytosol] + Phosphate [cytosol] | several | - | ZMO1_ZMO0983 and ZMO1_ZMO0981 and ZMO1_ZMO0982 | -
Glutathione export via ABC system (cytoplasm to periplasm) | Reduced glutathione [cytosol] + ATP [cytosol] + H2O [cytosol] => H+ [cytosol] + ADP [cytosol] + Phosphate [cytosol] + Reduced glutathione [periplasm] | several | - | ZMO1_ZMO1790 and ZMO1_ZMOp39x013 | -
Guanosine transport in via proton symport (periplasm) | H+ [periplasm] + Guanosine [periplasm] => H+ [cytosol] + Guanosine [cytosol] | several | - | ZMO1_ZMO1572 | -
Guanosine transport out via proton antiport (periplasm) | H+ [periplasm] + Guanosine [cytosol] => H+ [cytosol] + Guanosine [periplasm] | several | - | ZMO1_ZMO1452 or ZMO1_ZMO1577 | -